# Metabolic pathways - Niallia tiangongensis (part 7 of 7)
KEGG pathway ntgc01100
Organism: Niallia tiangongensis (Prokaryotes > Bacteria > Bacilli > Niallia)
The steps and any description are KEGG's general ones. This genome's genes are matched to them by orthology.

Further reactions
* N-Acetyl-D-glucosamine 6-phosphate <=> D-Glucosamine 6-phosphate. N-Acetyl-D-glucosamine 6-phosphate + H2O <=> D-Glucosamine 6-phosphate + Acetate (R02059, EC 3.5.1.25). Catalysed by N-acetylglucosamine-6-phosphate deacetylase: nagA (AB3U99_06960).
* N-Acetyl-D-glucosamine 6-phosphate <=> N-Acetylmuramic acid 6-phosphate. (R)-Lactate + N-Acetyl-D-glucosamine 6-phosphate <=> N-Acetylmuramic acid 6-phosphate + H2O (R08555, EC 4.2.1.126). Catalysed by N-acetylmuramic acid 6-phosphate etherase: murQ (AB3U99_06975).
* Lactosylceramide <=> Globotriaosylceramide. H2O + Globotriaosylceramide <=> D-Galactose + Lactosylceramide (R05961, EC 3.2.1.22). Catalysed by alpha-galactosidase: AB3U99_11870; alpha-galactosidase: AB3U99_18410, AB3U99_18445, AB3U99_20475.
* 5-Dehydro-4-deoxy-D-glucuronate <=> (4S)-4,6-Dihydroxy-2,5-dioxohexanoate (R04383, EC 5.3.1.17). Catalysed by 4-deoxy-L-threo-5-hexosulose-uronate ketol-isomerase: kduI (AB3U99_18465).
* CDP-diacylglycerol <=> Phosphatidylglycerophosphate. CDP-diacylglycerol + sn-Glycerol 3-phosphate <=> CMP + Phosphatidylglycerophosphate (R01801, EC 2.7.8.5). Catalysed by CDP-diacylglycerol---glycerol-3-phosphate 3-phosphatidyltransferase: pgsA (AB3U99_10270).
* Phosphatidylglycerophosphate <=> Phosphatidylglycerol. Phosphatidylglycerophosphate + H2O <=> Phosphatidylglycerol + Orthophosphate (R02029, EC 3.1.3.27). Catalysed by phosphatidylglycerophosphatase: AB3U99_16060.
* Cardiolipin <=> Phosphatidylglycerol. 2 Phosphatidylglycerol <=> Cardiolipin + Glycerol (R07390, EC 2.7.8.-). Catalysed by cardiolipin synthase A/B: cls (AB3U99_06635), cls (AB3U99_17725), cls (AB3U99_22720).
* D-Glucose 6-phosphate <=> D-Glucose. ATP + D-Glucose <=> ADP + D-Glucose 6-phosphate (R00299, EC 2.7.1.2). Catalysed by glucokinase: AB3U99_15605.
* D-Glucose 6-phosphate <=> D-Fructose 6-phosphate (R00771, EC 5.3.1.9). Catalysed by glucose-6-phosphate isomerase: AB3U99_18080.
* D-Ornithine <=> 5-Amino-2-oxopentanoic acid. D-Ornithine + 2-Oxo acid <=> 5-Amino-2-oxopentanoic acid + D-Amino acid (R02459, EC 2.6.1.21). Catalysed by D-alanine transaminase: dat.
* Lactosylceramide <=> Glucosylceramide. Lactosylceramide + H2O <=> Glucosylceramide + D-Galactose (R03355, EC 3.2.1.23). Catalysed by beta-galactosidase: AB3U99_05475, AB3U99_07580, AB3U99_18780.
* Glutathione <=> Cys-Gly. Glutathione + H2O <=> Cys-Gly + L-Glutamate (R00494, EC 3.4.19.13). Catalysed by gamma-glutamyltranspeptidase / glutathione hydrolase: AB3U99_19570, ggt (AB3U99_22430).
* Cys-Gly <=> Glycine + L-Cysteine. Cys-Gly + H2O <=> L-Cysteine + Glycine (R00899, EC 3.4.11.1). Catalysed by leucyl aminopeptidase: AB3U99_18230.
* Glutathione <=> (5-L-Glutamyl)-L-amino acid. Glutathione + L-Amino acid <=> Cys-Gly + (5-L-Glutamyl)-L-amino acid (R01262, EC 2.3.2.2). Catalysed by gamma-glutamyltranspeptidase / glutathione hydrolase: AB3U99_19570, ggt.
* R-S-Glutathione <=> R-S-Cysteinylglycine. R-S-Glutathione + H2O <=> R-S-Cysteinylglycine + L-Glutamate (R03916, EC 2.3.2.2). Catalysed by gamma-glutamyltranspeptidase / glutathione hydrolase: AB3U99_19570, ggt.
* R-S-Cysteinylglycine <=> S-Substituted L-cysteine. R-S-Cysteinylglycine + H2O <=> S-Substituted L-cysteine + Glycine (R04951, EC 3.4.11.1). Catalysed by leucyl aminopeptidase: AB3U99_18230.
* Glutathione disulfide <=> Glutathione. Hydrogen peroxide + 2 Glutathione <=> Glutathione disulfide + 2 H2O (R00274, EC 1.11.1.9). Catalysed by glutathione peroxidase: AB3U99_14110.
* Peptide <=> L-Proline. Peptide + H2O <=> L-Proline + Peptide (R00135, EC 3.4.11.5). Catalysed by proline iminopeptidase: AB3U99_13475.
* 4-Hydroxy-2-oxoglutarate <=> Glyoxylate. 4-Hydroxy-2-oxoglutarate <=> Pyruvate + Glyoxylate (R00470, EC 4.1.3.42). Catalysed by 2-dehydro-3-deoxyphosphogluconate aldolase / (4S)-4-hydroxy-2-oxoglutarate aldolase: AB3U99_15430, AB3U99_18475.
* L-Asparagine <=> L-Aspartate. ATP + L-Aspartate + Ammonia <=> AMP + Diphosphate + L-Asparagine (R00483, EC 6.3.1.1). Catalysed by aspartate--ammonia ligase: AB3U99_10745.
* L-Asparagine <=> L-Aspartate. L-Asparagine + H2O <=> L-Aspartate + Ammonia (R00485, EC 3.5.1.1). Catalysed by L-asparaginase: AB3U99_08670.
* L-Asparagine <=> L-Aspartate. ATP + L-Aspartate + L-Glutamine + H2O <=> AMP + Diphosphate + L-Asparagine + L-Glutamate (R00578, EC 6.3.5.4). Catalysed by asparagine synthase (glutamine-hydrolysing): asnB (AB3U99_06380), asnB (AB3U99_17690).
* ITP <=> IDP. ITP + H2O <=> IDP + Orthophosphate (R00719, EC 3.6.1.73). Catalysed by inosine/xanthosine triphosphatase: AB3U99_17545.
* ITP <=> IMP. ITP + H2O <=> IMP + Diphosphate (R00720, EC 3.6.1.66). Catalysed by XTP/dITP diphosphohydrolase: AB3U99_13425, AB3U99_16820.
* ITP <=> IDP. ATP + IDP <=> ADP + ITP (R00722, EC 2.7.4.6). Catalysed by nucleoside-diphosphate kinase: ndk.
* Ethanol <=> Acetaldehyde. Ethanol + NAD+ <=> Acetaldehyde + NADH + H+ (R00754, EC 1.1.1.1). Catalysed by S-(hydroxymethyl)glutathione dehydrogenase / alcohol dehydrogenase: AB3U99_05570, AB3U99_11835; acetaldehyde dehydrogenase / alcohol dehydrogenase: adhE.
* Maltose 6'-phosphate <=> D-Glucose 6-phosphate. H2O + Maltose 6'-phosphate <=> D-Glucose + D-Glucose 6-phosphate (R00838, EC 3.2.1.122). Catalysed by maltose-6'-phosphate glucosidase: AB3U99_01675.
* D-Ribose <=> D-Ribose 5-phosphate. ATP + D-Ribose <=> ADP + D-Ribose 5-phosphate (R01051, EC 2.7.1.15). Catalysed by ribokinase: AB3U99_15010.
* ADP-ribose <=> D-Ribose 5-phosphate. ADP-ribose + H2O <=> AMP + D-Ribose 5-phosphate (R01054, EC 3.6.1.13, 3.6.1.-). Catalysed by ADP-ribose diphosphatase: AB3U99_14870.
* Butanal <=> Butanoyl-CoA. Butanal + CoA + NAD+ <=> Butanoyl-CoA + NADH + H+ (R01172, EC 1.2.1.10). Catalysed by acetaldehyde dehydrogenase (acetylating): AB3U99_03075; acetaldehyde dehydrogenase / alcohol dehydrogenase: adhE.
* 2-Oxosuccinamate <=> Oxaloacetate. 2-Oxosuccinamate + H2O <=> Oxaloacetate + Ammonia (R00348, EC 3.5.1.3). Catalysed by omega-amidase: AB3U99_08890.
* Acyl-[acyl-carrier protein] <=> trans-2,3-Dehydroacyl-[acyl-carrier protein]. Acyl-[acyl-carrier protein] + NADP+ <=> trans-2,3-Dehydroacyl-[acyl-carrier protein] + NADPH + H+ (R01404, EC 1.3.1.10, 1.3.1.104). Catalysed by enoyl-[acyl-carrier protein] reductase I: fabI; enoyl-[acyl-carrier protein] reductase III: fabL.
* 1,4-beta-D-Xylan <=> D-Xylose. D-Xylose + 1,4-beta-D-Xylan <=> 1,4-beta-D-Xylan + H2O (R01433, EC 3.2.1.37). Catalysed by xylan 1,4-beta-xylosidase: AB3U99_08085, AB3U99_17125, AB3U99_18400, AB3U99_20760, AB3U99_23325, xynB (AB3U99_23790); xylan 1,4-beta-xylosidase: AB3U99_17180.
* D-Xylonate <=> 2-Dehydro-3-deoxy-D-xylonate. D-Xylonate <=> 2-Dehydro-3-deoxy-D-xylonate + H2O (R02429, EC 4.2.1.82). Catalysed by xylonate dehydratase: AB3U99_08075.
* 2-Dehydro-3-deoxy-D-xylonate <=> Pyruvate. 2-Dehydro-3-deoxy-D-xylonate <=> Pyruvate + Glycolaldehyde (R01782, EC 4.1.2.28). Catalysed by 2-dehydro-3-deoxy-D-pentonate aldolase: AB3U99_08070.
* D-Xylose <=> D-Xylulose (R01432, EC 5.3.1.5). Catalysed by xylose isomerase: xylA.
* D-Xylose <=> Xylitol. Xylitol + Oxygen <=> D-Xylose + Hydrogen peroxide (R07152, EC 1.1.3.41). Catalysed by alditol oxidase: AB3U99_02485.
* Cob(I)alamin <=> Cobamide coenzyme. ATP + Cob(I)alamin <=> Triphosphate + Cobamide coenzyme (R01492, EC 2.5.1.17). Catalysed by cob(I)alamin adenosyltransferase: AB3U99_02170.
* Deoxycytidine <=> dCMP. dCMP + H2O <=> Deoxycytidine + Orthophosphate (R01664, EC 3.1.3.5). Catalysed by 5'/3'-nucleotidase: surE; 5'-nucleotidase / UDP-sugar diphosphatase: AB3U99_05445.
* Deoxycytidine <=> dCMP. ATP + Deoxycytidine <=> ADP + dCMP (R01666, EC 2.7.1.74). Catalysed by deoxyadenosine/deoxycytidine kinase: AB3U99_00110.
* Butanoylphosphate <=> Butanoic acid. ATP + Butanoic acid <=> ADP + Butanoylphosphate (R01688, EC 2.7.2.7). Catalysed by butyrate kinase: buk (AB3U99_15290).
* (R)-S-Lactoylglutathione <=> (R)-Lactate. (R)-S-Lactoylglutathione + H2O <=> Glutathione + (R)-Lactate (R01736, EC 3.1.2.6). Catalysed by hydroxyacylglutathione hydrolase: AB3U99_15580.
* O-Acetyl-L-homoserine <=> L-Homoserine. Acetyl-CoA + L-Homoserine <=> CoA + O-Acetyl-L-homoserine (R01776, EC 2.3.1.31). Catalysed by homoserine O-succinyltransferase/O-acetyltransferase: metA.
* O-Acetyl-L-homoserine <=> L-Homocysteine. O-Acetyl-L-homoserine + Thiosulfate + Thioredoxin + H+ <=> L-Homocysteine + Sulfite + Thioredoxin disulfide + Acetate (R02026). Catalysed by cystathionine gamma-synthase: AB3U99_12060, AB3U99_20385.
* Imidazole-4-acetaldehyde <=> Imidazole-4-acetate. Imidazole-4-acetaldehyde + NAD+ + H2O <=> Imidazole-4-acetate + NADH + H+ (R04065, EC 1.2.1.3). Catalysed by aldehyde dehydrogenase (NAD+): AB3U99_08455, AB3U99_21475.
* D-Mannitol 1-phosphate <=> D-Fructose 6-phosphate. D-Mannitol 1-phosphate + NAD+ <=> D-Fructose 6-phosphate + NADH + H+ (R00758, EC 1.1.1.17). Catalysed by mannitol-1-phosphate 5-dehydrogenase: AB3U99_01950.
* (S)-Lactaldehyde <=> Methylglyoxal. (S)-Lactaldehyde + NADP+ <=> Methylglyoxal + NADPH + H+ (R02260, EC 1.1.1.283). Catalysed by methylglyoxal/glyoxal reductase: AB3U99_05830, AB3U99_18860, AB3U99_19445, AB3U99_24090.
* Nicotinamide-beta-riboside <=> Nicotinamide. Nicotinamide-beta-riboside + Orthophosphate <=> Nicotinamide + alpha-D-Ribose 1-phosphate (R02294, EC 2.4.2.1). Catalysed by purine-nucleoside phosphorylase: AB3U99_14825; purine-nucleoside phosphorylase: deoD.
* Nicotinamide-beta-riboside <=> Nicotinamide D-ribonucleotide. Nicotinamide D-ribonucleotide + H2O <=> Nicotinamide-beta-riboside + Orthophosphate (R02323, EC 3.1.3.5). Catalysed by 5'/3'-nucleotidase: surE; 5'-nucleotidase / UDP-sugar diphosphatase: AB3U99_05445.
* Nicotinamide D-ribonucleotide <=> NAD+. ATP + Nicotinamide D-ribonucleotide <=> Diphosphate + NAD+ (R00137, EC 2.7.7.18). Catalysed by nicotinate-nucleotide adenylyltransferase: nadD, AB3U99_16040.
* L-Rhamnose <=> L-Rhamnulose (R02437, EC 5.3.1.14). Catalysed by L-rhamnose isomerase: rhaA (AB3U99_07035).
* L-Rhamnulose <=> L-Rhamnulose 1-phosphate. ATP + L-Rhamnulose <=> ADP + L-Rhamnulose 1-phosphate (R03014, EC 2.7.1.5). Catalysed by rhamnulokinase: rhaB.
* L-Rhamnulose 1-phosphate <=> Glycerone phosphate. L-Rhamnulose 1-phosphate <=> Glycerone phosphate + (S)-Lactaldehyde (R02263, EC 4.1.2.19). Catalysed by rhamnulose-1-phosphate aldolase: rhaD.
* Deoxycytidine <=> Deoxyuridine. Deoxycytidine + H2O <=> Deoxyuridine + Ammonia (R02485, EC 3.5.4.5). Catalysed by cytidine deaminase: cdd.
* Deoxyuridine <=> dUMP. ATP + Deoxyuridine <=> ADP + dUMP (R02099, EC 2.7.1.21). Catalysed by thymidine kinase: AB3U99_22670.
* Deoxyuridine <=> dUMP. dUMP + H2O <=> Deoxyuridine + Orthophosphate (R02102, EC 3.1.3.5). Catalysed by 5'/3'-nucleotidase: surE; 5'-nucleotidase / UDP-sugar diphosphatase: AB3U99_05445.
* Deoxyuridine <=> Uracil. Deoxyuridine + Orthophosphate <=> Uracil + 2-Deoxy-D-ribose 1-phosphate (R02484, EC 2.4.2.2, 2.4.2.1). Catalysed by pyrimidine-nucleoside phosphorylase: AB3U99_14820; purine-nucleoside phosphorylase: AB3U99_14825; purine-nucleoside phosphorylase: deoD.
* Mannitol <=> D-Mannitol 1-phosphate. Protein N(pi)-phospho-L-histidine + Mannitol <=> Protein histidine + D-Mannitol 1-phosphate (R02704, EC 2.7.1.197). Catalysed by mannitol PTS system EIIA component: AB3U99_01945; mannitol PTS system EIICBA or EIICB component: AB3U99_01935.
* beta-D-Fructose 6-phosphate <=> alpha-D-Glucose 6-phosphate. alpha-D-Glucose 6-phosphate <=> beta-D-Fructose 6-phosphate (R02740, EC 5.3.1.9). Catalysed by glucose-6-phosphate isomerase: AB3U99_18080.
* 2-Deoxy-D-ribose 1-phosphate <=> 2-Deoxy-D-ribose 5-phosphate (R02749, EC 5.4.2.7). Catalysed by phosphopentomutase: deoB.
* 2-Deoxy-D-ribose 5-phosphate <=> D-Glyceraldehyde 3-phosphate. 2-Deoxy-D-ribose 5-phosphate <=> D-Glyceraldehyde 3-phosphate + Acetaldehyde (R01066, EC 4.1.2.4). Catalysed by deoxyribose-phosphate aldolase: deoC (AB3U99_15935).
* 2-Deoxy-D-ribose 5-phosphate <=> Deoxyribose. 2-Deoxy-D-ribose 5-phosphate + ADP <=> Deoxyribose + ATP (R02750, EC 2.7.1.15). Catalysed by ribokinase: AB3U99_15010.
* 3-Oxoacyl-[acyl-carrier protein] <=> (3R)-3-Hydroxyacyl-[acyl-carrier protein]. (3R)-3-Hydroxyacyl-[acyl-carrier protein] + NADP+ <=> 3-Oxoacyl-[acyl-carrier protein] + NADPH + H+ (R02767, EC 1.1.1.100). Catalysed by 3-oxoacyl-[acyl-carrier protein] reductase: fabG, AB3U99_10245, AB3U99_20670.
* (3R)-3-Hydroxyacyl-[acyl-carrier protein] <=> trans-2,3-Dehydroacyl-[acyl-carrier protein]. (3R)-3-Hydroxyacyl-[acyl-carrier protein] <=> trans-2,3-Dehydroacyl-[acyl-carrier protein] + H2O (R10208, EC 4.2.1.59). Catalysed by 3-hydroxyacyl-[acyl-carrier-protein] dehydratase: fabZ.
* UDP-N-acetylmuramoyl-L-alanine <=> UDP-N-acetylmuramoyl-L-alanyl-D-glutamate. ATP + UDP-N-acetylmuramoyl-L-alanine + D-Glutamate <=> ADP + Orthophosphate + UDP-N-acetylmuramoyl-L-alanyl-D-glutamate (R02783, EC 6.3.2.9). Catalysed by UDP-N-acetylmuramoylalanine--D-glutamate ligase: murD (AB3U99_09325).
* UDP-N-acetylmuramoyl-L-alanyl-gamma-D-glutamyl-L-lysine <=> UDPMurNAc(oyl-L-Ala-D-gamma-Glu-L-Lys-D-Ala-D-Ala). ATP + UDP-N-acetylmuramoyl-L-alanyl-gamma-D-glutamyl-L-lysine + D-Alanyl-D-alanine <=> ADP + Orthophosphate + UDPMurNAc(oyl-L-Ala-D-gamma-Glu-L-Lys-D-Ala-D-Ala) (R04573, EC 6.3.2.10). Catalysed by UDP-N-acetylmuramoyl-tripeptide--D-alanyl-D-alanine ligase: murF.
* UDPMurNAc(oyl-L-Ala-D-gamma-Glu-L-Lys-D-Ala-D-Ala) <=> MurAc(oyl-L-Ala-D-gamma-Glu-L-Lys-D-Ala-D-Ala)-diphospho-undecaprenol. UDPMurNAc(oyl-L-Ala-D-gamma-Glu-L-Lys-D-Ala-D-Ala) + di-trans,poly-cis-Undecaprenyl phosphate <=> UMP + MurAc(oyl-L-Ala-D-gamma-Glu-L-Lys-D-Ala-D-Ala)-diphospho-undecaprenol (R05629, EC 2.7.8.13). Catalysed by phospho-N-acetylmuramoyl-pentapeptide-transferase: mraY.
* MurAc(oyl-L-Ala-D-gamma-Glu-L-Lys-D-Ala-D-Ala)-diphospho-undecaprenol <=> Undecaprenyl-diphospho-N-acetylmuramoyl-(N-acetylglucosamine)-L-alanyl-gamma-D-glutamyl-L-lysyl-D-alanyl-D-alanine. MurAc(oyl-L-Ala-D-gamma-Glu-L-Lys-D-Ala-D-Ala)-diphospho-undecaprenol + UDP-N-acetyl-alpha-D-glucosamine <=> Undecaprenyl-diphospho-N-acetylmuramoyl-(N-acetylglucosamine)-L-alanyl-gamma-D-glutamyl-L-lysyl-D-alanyl-D-alanine + UDP (R05662, EC 2.4.1.227). Catalysed by UDP-N-acetylglucosamine--N-acetylmuramyl-(pentapeptide) pyrophosphoryl-undecaprenol N-acetylglucosamine transferase: murG, AB3U99_12465.
* XTP <=> Xanthosine 5'-phosphate. XTP + H2O <=> Xanthosine 5'-phosphate + Diphosphate (R02720, EC 3.6.1.66). Catalysed by XTP/dITP diphosphohydrolase: AB3U99_13425, AB3U99_16820.
* Pantetheine <=> Pantetheine 4'-phosphate. ATP + Pantetheine <=> ADP + Pantetheine 4'-phosphate (R02971, EC 2.7.1.33). Catalysed by type III pantothenate kinase: AB3U99_00450.
* 3-Mercaptolactate <=> Mercaptopyruvate. 3-Mercaptolactate + NAD+ <=> Mercaptopyruvate + NADH + H+ (R03104, EC 1.1.1.27). Catalysed by L-lactate dehydrogenase: AB3U99_12670, AB3U99_23265.
* UDP-N-acetylmuramoyl-L-alanine <=> UDP-N-acetylmuramate. ATP + UDP-N-acetylmuramate + L-Alanine <=> ADP + Orthophosphate + UDP-N-acetylmuramoyl-L-alanine (R03193, EC 6.3.2.8). Catalysed by UDP-N-acetylmuramate--alanine ligase: murC (AB3U99_17520).
* O-Acetyl-L-homoserine <=> L-Cystathionine. O-Acetyl-L-homoserine + L-Cysteine <=> L-Cystathionine + Acetate (R03217, EC 2.5.1.48). Catalysed by cystathionine gamma-synthase: AB3U99_12060, AB3U99_20385.
* 4-Trimethylammoniobutanal <=> 4-Trimethylammoniobutanoate. 4-Trimethylammoniobutanal + NAD+ + H2O <=> 4-Trimethylammoniobutanoate + NADH + H+ (R03283, EC 1.2.1.3). Catalysed by aldehyde dehydrogenase (NAD+): AB3U99_08455, AB3U99_21475.
* 3-Hydroxyphenylacetate <=> 3,4-Dihydroxyphenylacetate. 3-Hydroxyphenylacetate + Oxygen + NADH + H+ <=> 3,4-Dihydroxyphenylacetate + NAD+ + H2O (R03299, EC 1.14.14.9). Catalysed by FAD reductase [NAD(P)H]: AB3U99_08295.
* 2',3'-Cyclic AMP <=> 3'-AMP. 2',3'-Cyclic AMP + H2O <=> 3'-AMP (R03537, EC 3.1.4.16). Catalysed by 2',3'-cyclic-nucleotide 2'-phosphodiesterase / 3'-nucleotidase: AB3U99_08730, AB3U99_13035; 2',3'-cyclic-nucleotide 2'-phosphodiesterase: AB3U99_10290.
* 3'-AMP <=> Adenosine. 3'-AMP + H2O <=> Adenosine + Orthophosphate (R01562, EC 3.1.3.6). Catalysed by 2',3'-cyclic-nucleotide 2'-phosphodiesterase / 3'-nucleotidase: AB3U99_08730, AB3U99_13035; 5'/3'-nucleotidase: surE.
* 2',3'-Cyclic UMP <=> 3'-UMP. 2',3'-Cyclic UMP + H2O <=> 3'-UMP (R03538, EC 3.1.4.16). Catalysed by 2',3'-cyclic-nucleotide 2'-phosphodiesterase / 3'-nucleotidase: AB3U99_08730, AB3U99_13035; 2',3'-cyclic-nucleotide 2'-phosphodiesterase: AB3U99_10290.
* 3'-UMP <=> Uridine. 3'-UMP + H2O <=> Uridine + Orthophosphate (R01877, EC 3.1.3.6). Catalysed by 2',3'-cyclic-nucleotide 2'-phosphodiesterase / 3'-nucleotidase: AB3U99_08730, AB3U99_13035; 5'/3'-nucleotidase: surE.
* Carbamate <=> Carbamoyl phosphate. ATP + Carbamate <=> ADP + Carbamoyl phosphate (R01395, EC 6.3.5.5). Catalysed by carbamoyl-phosphate synthase large subunit: AB3U99_06515, carB, AB3U99_19670; carbamoyl-phosphate synthase small subunit: AB3U99_06510, AB3U99_09460.
* D-Allose 6-phosphate <=> D-Allulose 6-phosphate (R09030, EC 5.3.1.6). Catalysed by ribose 5-phosphate isomerase B: rpiB.
* L-Selenocysteine <=> L-Alanine + Hydrogen selenide. L-Selenocysteine + Reduced acceptor <=> Hydrogen selenide + L-Alanine + Acceptor (R03599, EC 4.4.1.16). Catalysed by cysteine desulfurase / selenocysteine lyase: AB3U99_18500.
* Hydrogen selenide <=> Selenophosphoric acid. ATP + Hydrogen selenide + H2O <=> AMP + Selenophosphoric acid + Orthophosphate (R03595, EC 2.7.9.3). Catalysed by selenide, water dikinase: selD (AB3U99_22170).
* Glutaminyl-tRNA <=> L-Glutamine. ATP + L-Glutamine + tRNA(Gln) <=> AMP + Diphosphate + Glutaminyl-tRNA (R03652, EC 6.1.1.18). Catalysed by glutaminyl-tRNA synthetase: AB3U99_03270, AB3U99_11070.
* Phylloquinone <=> Phylloquinol. Phylloquinone + NADH + H+ <=> Phylloquinol + NAD+ (R03816, EC 1.6.5.2). Catalysed by NAD(P)H dehydrogenase (quinone): AB3U99_23480; NAD(P)H dehydrogenase (quinone): wrbA; NAD(P)H dehydrogenase (quinone): AB3U99_04225.
* Glutaminyl-tRNA <=> L-Glutamyl-tRNA(Gln). Glutaminyl-tRNA + L-Glutamate + Orthophosphate + ADP <=> L-Glutamyl-tRNA(Gln) + L-Glutamine + ATP + H2O (R03905, EC 6.3.5.7). Catalysed by aspartyl-tRNA(Asn)/glutamyl-tRNA(Gln) amidotransferase subunit A: gatA (AB3U99_02975), AB3U99_05185, AB3U99_05225, AB3U99_21380; aspartyl-tRNA(Asn)/glutamyl-tRNA(Gln) amidotransferase subunit B: gatB (AB3U99_02980); aspartyl-tRNA(Asn)/glutamyl-tRNA(Gln) amidotransferase subunit C: gatC (AB3U99_02970).
* L-Glutamyl-tRNA(Gln) <=> L-Glutamate. ATP + L-Glutamate + tRNA(Gln) <=> AMP + Diphosphate + L-Glutamyl-tRNA(Gln) (R03651, EC 6.1.1.24). Catalysed by nondiscriminating glutamyl-tRNA synthetase: gltX.
* 2',3'-Cyclic CMP <=> 3'-CMP. 2',3'-Cyclic CMP + H2O <=> 3'-CMP (R03929, EC 3.1.4.16). Catalysed by 2',3'-cyclic-nucleotide 2'-phosphodiesterase / 3'-nucleotidase: AB3U99_08730, AB3U99_13035; 2',3'-cyclic-nucleotide 2'-phosphodiesterase: AB3U99_10290.
* 3'-CMP <=> Cytidine. 3'-CMP + H2O <=> Cytidine + Orthophosphate (R02370, EC 3.1.3.6). Catalysed by 2',3'-cyclic-nucleotide 2'-phosphodiesterase / 3'-nucleotidase: AB3U99_08730, AB3U99_13035; 5'/3'-nucleotidase: surE.
* alpha-D-Galactosyl-(1->4)-beta-D-galactosyl-(1->4)-beta-D-glucosyl-(1<->1)-ceramide <=> Lactosylceramide. alpha-D-Galactosyl-(1->4)-beta-D-galactosyl-(1->4)-beta-D-glucosyl-(1<->1)-ceramide + H2O <=> D-Galactose + Lactosylceramide (R03618, EC 3.2.1.22). Catalysed by alpha-galactosidase: AB3U99_11870; alpha-galactosidase: AB3U99_18410, AB3U99_18445, AB3U99_20475.
* 5-Hydroxyindoleacetaldehyde <=> 5-Hydroxyindoleacetate. 5-Hydroxyindoleacetaldehyde + NAD+ + H2O <=> 5-Hydroxyindoleacetate + H+ + NADH (R04903, EC 1.2.1.3). Catalysed by aldehyde dehydrogenase (NAD+): AB3U99_08455, AB3U99_21475.
* L-Selenocysteine <=> L-Selenocystathionine. O-Phosphorylhomoserine + L-Selenocysteine <=> L-Selenocystathionine + Orthophosphate (R04944, EC 2.5.1.48). Catalysed by cystathionine gamma-synthase: AB3U99_12060, AB3U99_20385.
* L-Selenocystathionine <=> Selenohomocysteine. L-Selenocystathionine + H2O <=> Selenohomocysteine + Ammonia + Pyruvate (R04941, EC 4.4.1.13). Catalysed by cysteine-S-conjugate beta-lyase: metC; cysteine-S-conjugate beta-lyase: AB3U99_20290.
* Selenohomocysteine <=> L-Selenomethionine. Selenohomocysteine + 5-Methyltetrahydropteroyltri-L-glutamate <=> L-Selenomethionine + Tetrahydropteroyltri-L-glutamate (R09365, EC 2.1.1.13). Catalysed by 5-methyltetrahydrofolate--homocysteine methyltransferase: metH; methionine synthase / methylenetetrahydrofolate reductase (NADH): AB3U99_12050.
* L-Selenomethionine <=> Selenomethionyl-tRNA(Met). ATP + L-Selenomethionine + tRNA(Met) <=> AMP + Diphosphate + Selenomethionyl-tRNA(Met) (R04773, EC 6.1.1.10). Catalysed by methionyl-tRNA synthetase: metG (AB3U99_00275), metG (AB3U99_13615).
* L-Selenocysteine <=> L-Selenocystathionine. O-Succinyl-L-homoserine + L-Selenocysteine <=> L-Selenocystathionine + Succinate (R04946, EC 2.5.1.48). Catalysed by cystathionine gamma-synthase: AB3U99_12060, AB3U99_20385.
* 2',3'-Cyclic GMP <=> Guanosine 3'-phosphate. 2',3'-Cyclic GMP + H2O <=> Guanosine 3'-phosphate (R05135, EC 3.1.4.16). Catalysed by 2',3'-cyclic-nucleotide 2'-phosphodiesterase / 3'-nucleotidase: AB3U99_08730, AB3U99_13035; 2',3'-cyclic-nucleotide 2'-phosphodiesterase: AB3U99_10290.
* Guanosine 3'-phosphate <=> Guanosine. Guanosine 3'-phosphate + H2O <=> Guanosine + Orthophosphate (R02148, EC 3.1.3.6). Catalysed by 2',3'-cyclic-nucleotide 2'-phosphodiesterase / 3'-nucleotidase: AB3U99_08730, AB3U99_13035; 5'/3'-nucleotidase: surE.
* trans-3-Chloroacrylic acid <=> trans-3-Chloroallyl aldehyde. trans-3-Chloroallyl aldehyde + H2O <=> trans-3-Chloroacrylic acid + 2 H+ (R05237, EC 1.2.1.3). Catalysed by aldehyde dehydrogenase (NAD+): AB3U99_08455, AB3U99_21475.
* trans-3-Chloroallyl aldehyde <=> trans-3-Chloro-2-propene-1-ol. trans-3-Chloro-2-propene-1-ol + NAD+ <=> trans-3-Chloroallyl aldehyde + NADH + H+ (R05233, EC 1.1.1.1). Catalysed by S-(hydroxymethyl)glutathione dehydrogenase / alcohol dehydrogenase: AB3U99_05570, AB3U99_11835; acetaldehyde dehydrogenase / alcohol dehydrogenase: adhE.
* cis-3-Chloroacrylic acid <=> cis-3-Chloroallyl aldehyde. cis-3-Chloroallyl aldehyde + H2O <=> cis-3-Chloroacrylic acid + 2 H+ (R05238, EC 1.2.1.3). Catalysed by aldehyde dehydrogenase (NAD+): AB3U99_08455, AB3U99_21475.
* cis-3-Chloroallyl aldehyde <=> cis-3-Chloro-2-propene-1-ol. cis-3-Chloro-2-propene-1-ol + NAD+ <=> cis-3-Chloroallyl aldehyde + NADH + H+ (R05234, EC 1.1.1.1). Catalysed by S-(hydroxymethyl)glutathione dehydrogenase / alcohol dehydrogenase: AB3U99_05570, AB3U99_11835; acetaldehyde dehydrogenase / alcohol dehydrogenase: adhE.
* Chloroacetic acid <=> Chloroacetaldehyde. Chloroacetaldehyde + NAD+ + H2O <=> Chloroacetic acid + NADH + H+ (R05286, EC 1.2.1.3). Catalysed by aldehyde dehydrogenase (NAD+): AB3U99_08455, AB3U99_21475.
* Chloroacetic acid <=> Glycolate. Chloroacetic acid + H2O <=> Glycolate + Hydrochloric acid (R05287, EC 3.8.1.2). Catalysed by 2-haloacid dehalogenase: AB3U99_01500.
* 4-Chlorocatechol <=> 5-Chloro-2-hydroxymuconic semialdehyde. 4-Chlorocatechol + Oxygen <=> 5-Chloro-2-hydroxymuconic semialdehyde (R05406, EC 1.13.11.2). Catalysed by catechol 2,3-dioxygenase: AB3U99_03225.
* L-Allothreonine <=> Glycine. L-Allothreonine <=> Glycine + Acetaldehyde (R06171, EC 4.1.2.48). Catalysed by threonine aldolase: AB3U99_07225.
* (R)-Lipoate <=> Lipoyl-AMP. ATP + (R)-Lipoate <=> Diphosphate + Lipoyl-AMP (R07770, EC 6.3.1.20). Catalysed by lipoate---protein ligase: AB3U99_06190.
* FADH2 <=> FAD. FAD + NADPH + H+ <=> FADH2 + NADP+ (R09520, EC 1.5.1.45). Catalysed by FAD reductase [NAD(P)H]: AB3U99_08295.
* FADH2 <=> FAD. FADH2 + NAD+ <=> FAD + NADH + H+ (R09748, EC 1.5.1.45). Catalysed by FAD reductase [NAD(P)H]: AB3U99_08295.
* Linamarin <=> Acetone cyanohydrin. Linamarin + H2O <=> Acetone cyanohydrin + beta-D-Glucose (R10040, EC 3.2.1.21). Catalysed by beta-glucosidase: AB3U99_05370, AB3U99_05435.
* (S)-2-Aminobutanoate <=> 2-Oxobutanoate. (S)-2-Aminobutanoate + 2-Oxoglutarate <=> 2-Oxobutanoate + L-Glutamate (R10991, EC 2.6.1.42). Catalysed by branched-chain amino acid aminotransferase: AB3U99_12310.
* (R)-Lipoate <=> Enzyme N6-(lipoyl)lysine. ATP + (R)-Lipoate + [Lipoyl-carrier protein]-L-lysine <=> Protein N6-(lipoyl)lysine + AMP + Diphosphate (R11143, EC 6.3.1.20). Catalysed by lipoate---protein ligase: AB3U99_06190.
* Isomaltose <=> D-Glucose. Isomaltose + H2O <=> alpha-D-Glucose + D-Glucose (R01718, EC 3.2.1.10). Catalysed by oligo-1,6-glucosidase: AB3U99_20765.
* Acyl-[acyl-carrier protein] <=> Acyl phosphate. Acyl-[acyl-carrier protein] + Orthophosphate <=> Acyl phosphate + Acyl-carrier protein (R12240, EC 2.3.1.274). Catalysed by phosphate acyltransferase: plsX (AB3U99_09665).
* (R)-Lipoate <=> Lipoylprotein. ATP + (R)-Lipoate + Glycine cleavage system H <=> Lipoylprotein + AMP + Diphosphate (R12433, EC 6.3.1.20). Catalysed by lipoate---protein ligase: AB3U99_06190.
* Dihydrolipoate <=> Dihydrolipoyl-AMP. ATP + Dihydrolipoate <=> Dihydrolipoyl-AMP + Diphosphate (R12434). Catalysed by lipoate---protein ligase: AB3U99_06190.
* Daidzin <=> Daidzein. Daidzin + H2O <=> Daidzein + beta-D-Glucose (R13051, EC 3.2.1.21). Catalysed by beta-glucosidase: AB3U99_05370, AB3U99_05435.
* Acyl-[acyl-carrier protein] + Malonyl-[acyl-carrier protein] <=> 3-Oxoacyl-[acyl-carrier protein] + CO2 + Acyl-carrier protein (R02768, EC 2.3.1.179). Catalysed by 3-oxoacyl-[acyl-carrier-protein] synthase II: fabF, AB3U99_17965.

Other genes on the map
* atpB (AB3U99_22530): F-type H+-transporting ATPase subunit a [K02108]
* AB3U99_22520: F0F1 ATP synthase subunit B [K02109]
* atpE (AB3U99_22525): F-type H+-transporting ATPase subunit c [K02110]
* atpA (AB3U99_22510): (GenBank) F0F1 ATP synthase subunit alpha [K02111; EC 7.1.2.2, 7.2.2.1]
* atpD (AB3U99_22500): (GenBank) F0F1 ATP synthase subunit beta [K02112; EC 7.1.2.2, 7.2.2.1]
* AB3U99_22515: F0F1 ATP synthase subunit delta [K02113]
* atpG (AB3U99_22505): F-type H+-transporting ATPase subunit gamma [K02115]
* nagB (AB3U99_06965): (GenBank) glucosamine-6-phosphate deaminase [K02564; EC 3.5.99.6]
* AB3U99_01805: FAD-dependent oxidoreductase [K03885; EC 1.6.5.9]
* AB3U99_08650: NAD(P)\/FAD-dependent oxidoreductase [K03885; EC 1.6.5.9]
* AB3U99_03260: PBP1A family penicillin-binding protein [K05366; EC 2.4.99.28, 3.4.16.4]
* AB3U99_14345: PBP1A family penicillin-binding protein [K05366; EC 2.4.99.28, 3.4.16.4]
* AB3U99_00080: D-alanyl-D-alanine carboxypeptidase family protein [K07258; EC 3.4.16.4]
* AB3U99_12165: D-alanyl-D-alanine carboxypeptidase family protein [K07258; EC 3.4.16.4]
* AB3U99_14725: D-alanyl-D-alanine carboxypeptidase family protein [K07258; EC 3.4.16.4]
* AB3U99_14800: D-alanyl-D-alanine carboxypeptidase family protein [K07258; EC 3.4.16.4]
* dacB (AB3U99_12490): (GenBank) D-alanyl-D-alanine carboxypeptidase\/D-alanyl-D-alanine-endopeptidase [K07259; EC 3.4.16.4, 3.4.21.-]
* AB3U99_13890: D-alanyl-D-alanine carboxypeptidase family protein [K07260; EC 3.4.17.14]
* AB3U99_08895: pyridoxal phosphate-dependent aminotransferase [K08969; EC 2.6.1.117]
* AB3U99_01960: transglycosylase domain-containing protein [K12555; EC 2.4.99.28, 3.4.16.4]
* AB3U99_06855: DoxX family protein [K16937; EC 1.8.5.2]
* AB3U99_08090: DoxX family protein [K16937; EC 1.8.5.2]
* AB3U99_22770: transglycosylase domain-containing protein [K21464; EC 2.4.99.28, 3.4.16.4]
* AB3U99_15695: peptidoglycan D,D-transpeptidase FtsI family protein [K21465]
* AB3U99_18840: aldehyde dehydrogenase [K25072; EC 1.2.99.10, 1.2.99.-]
* AB3U99_06280: fumarylacetoacetate hydrolase family protein [K29029; EC 5.3.2.2]

Modules complete in this genome
* Valine/isoleucine biosynthesis, pyruvate => valine / 2-oxobutanoate => isoleucine (M00019)
* Serine biosynthesis, glycerate-3P => serine (M00020)
* Cysteine biosynthesis, serine => cysteine (M00021)
* Shikimate pathway, phosphoenolpyruvate + erythrose-4P => chorismate (M00022)
* Tryptophan biosynthesis, chorismate => tryptophan (M00023)
* Tetrahydrofolate biosynthesis, GTP => THF (M00126)
* C10-C20 isoprenoid biosynthesis, bacteria (M00364)
* Histidine biosynthesis, PRPP => histidine (M00026)
* Ornithine biosynthesis, glutamate => ornithine (M00028)
* De novo purine biosynthesis, PRPP + glutamine => IMP (M00048)
* Adenine ribonucleotide biosynthesis, IMP => ADP,ATP (M00049)
* Guanine ribonucleotide biosynthesis, IMP => GDP,GTP (M00050)
* Pyrimidine ribonucleotide biosynthesis, UMP => UDP/UTP,CDP/CTP (M00052)
* Deoxyribonucleotide biosynthesis, ADP/GDP/CDP/UDP => dATP/dGTP/dCTP/dUTP (M00053)
* beta-Oxidation, acyl-CoA synthesis (M00086)
* Polyamine biosynthesis, arginine => agmatine => putrescine => spermidine (M00133)
* C1-unit interconversion, prokaryotes (M00140)
* Formaldehyde assimilation, ribulose monophosphate pathway (M00345)
* Citrate cycle, first carbon oxidation, oxaloacetate => 2-oxoglutarate (M00010)
* Citrate cycle, second carbon oxidation, 2-oxoglutarate => oxaloacetate (M00011)
* Glycolysis, core module involving three-carbon compounds (M00002)
* PRPP biosynthesis, ribose-5P => PRPP (M00005)
* Pentose phosphate pathway, oxidative phase, glucose-6P => ribulose-5P (M00006)
* Glycolysis (Embden-Meyerhof pathway), glucose => pyruvate (M00001)
* NAD biosynthesis, aspartate => quinolinate => NAD (M00115)
* Menaquinone biosynthesis, chorismate (+ polyprenyl-PP) => menaquinol (M00116)
* Pantothenate biosynthesis, valine/L-aspartate => pantothenate (M00119)
* Lysine biosynthesis, acetyl-DAP pathway, aspartate => lysine (M00525)
* Citrate cycle (TCA cycle, Krebs cycle) (M00009)
* Proline biosynthesis, glutamate => proline (M00015)
* Methionine biosynthesis, aspartate => homoserine => methionine (M00017)
* Threonine biosynthesis, aspartate => homoserine => threonine (M00018)
* Coenzyme A biosynthesis, pantothenate => CoA (M00120)
* C5 isoprenoid biosynthesis, non-mevalonate pathway (M00096)
* Assimilatory sulfate reduction, sulfate => H2S (M00176)
* UDP-Glc biosynthesis, Glc => UDP-Glc (M00549)
* Glycine cleavage system (M00621)
* Galactose degradation, Leloir pathway, galactose => alpha-D-glucose-1P (M00632)
* Cytochrome aa3-600 menaquinol oxidase (M00416)
* UDP-Gal biosynthesis, Gal => UDP-Gal (M00554)
* Isoleucine biosynthesis, threonine => 2-oxobutanoate => isoleucine (M00570)
* F-type ATPase, prokaryotes and chloroplasts (M00157)
* Phosphate acetyltransferase-acetate kinase pathway, acetyl-CoA => acetate (M00579)
* Pentose phosphate pathway, archaea, fructose-6P => ribose-5P (M00580)
* Leucine biosynthesis, 2-oxoisovalerate => 2-oxoisocaproate (M00432)
* Fatty acid biosynthesis, initiation (M00082)
* Fatty acid biosynthesis, elongation (M00083)
* CAM (Crassulacean acid metabolism), dark (M00168)
* Pyruvate oxidation, pyruvate => acetyl-CoA (M00307)
* Phosphatidylethanolamine (PE) biosynthesis, PA => PS => PE (M00093)
* Arginine biosynthesis, ornithine => arginine (M00844)
* Siroheme biosynthesis, glutamyl-tRNA => siroheme (M00846)
* dTDP-L-Rha biosynthesis, Glc-1P => dTDP-L-Rha (M00793)
* Glycogen biosynthesis, glucose-1P => glycogen/starch (M00854)
* Lipoic acid biosynthesis, animals and bacteria, octanoyl-ACP => dihydrolipoyl-H => dihydrolipoyl-E2 (M00883)
* Molybdenum cofactor biosynthesis, GTP => molybdenum cofactor (M00880)
* Proline degradation, proline => glutamate (M00970)
* Proline metabolism (M00972)
* Heme biosynthesis, bacteria, glutamyl-tRNA => coproporphyrin III => heme (M00926)
* UDP-GlcNAc biosynthesis, prokaryotes, Fru-6P => UDP-GlcNAc (M00909)
* Pyridoxal phosphate biosynthesis, R5P + glyceraldehyde-3P + glutamine => pyridoxal-P (M00916)
* Thiamine salvage pathway, HMP/HET => TMP (M00899)
* UDP-MurNAc biosynthesis, Fru-6P => UDP-MurNAc (M00995)
* GDP-L-Fuc biosynthesis, GDP-Man => GDP-L-Fuc (M01016)
* PreQ1 biosynthesis, GTP => 7-Aminomethyl-7-deazaguanine (M00988)
* UDP-Galf biosynthesis, UDP-Glc => UDP-Galf (M01004)
